Galactose metabolism in Escherichia coli MP021017 9
Subsystem of AGORA2 Escherichia coli MP021017 9, a genome-scale metabolic model of Escherichia coli MP021017 9, version 2.01. It holds 11 reactions and 18 genes.

- 2-Dehydro-3-deoxy-D-galactonate 6-phosphate <-> Glyceraldehyde 3-phosphate + Pyruvate in the cytosol. 2-dehydro-3-deoxy-6-phosphogalactonate aldolase (EC 4.1.2.21), encoded by ECMP0210179_RS20845 or ECMP0210179_RS17440.
- D-Tagatose 1,6-biphosphate <-> Dihydroxyacetone phosphate + Glyceraldehyde 3-phosphate in the cytosol. Tagatose-bisphosphate aldolase (EC 4.1.2.40), encoded by ECMP0210179_RS17835.
- 6-Phospho-D-galactose <-> D-Tagatose 6-phosphate in the cytosol. galactose-6-phosphate isomerase (EC 5.3.1.26), encoded by WP_001408194.1 or ECMP0210179_RS00815.
- D-Galactonate -> 2-Dehydro-3-deoxy-D-galactonate + H2O in the cytosol. galactonate dehydratase (EC 4.2.1.6), encoded by ECMP0210179_RS20840 or ECMP0210179_RS20840.
- 3-Ketolactose + H2O <-> 3-Keto-beta-D-galactose + beta D-glucose in the cytosol. 3-Ketolactose galactohydrolase, encoded by ECMP0210179_RS01995.
- H2O + Lactose -> D-Galactose + D-glucose in the cytosol. b-galactosidase (EC 3.2.1.23), encoded by ECMP0210179_RS01995 or ECMP0210179_RS01995.
- ATP + D-Galactose -> ADP + D-galactopyranose 1-phosphate + H+ in the cytosol. Galactokinase (EC 2.7.1.6), encoded by ECMP0210179_RS03905 or WP_001488576.1.
- D-galactopyranose 1-phosphate + H+ + UTP <-> Diphosphate + UDP-D-galactose(2-) in the cytosol. Galactose-1-Phosphate Uridylyltransferase (EC 2.7.7.10, 2.7.7.64), encoded by WP_000191497.1 or ECMP0210179_RS03910.
- UDPglucose <-> UDP-D-galactose(2-) in the cytosol. UDPglucose 4-Epimerase (EC 5.1.3.2), encoded by ECMP0210179_RS03915 or ECMP0210179_RS11380 or WP_001265438.1.
- D-galactopyranose 1-phosphate + UDPglucose <-> D-Glucose 1-phosphate + UDP-D-galactose(2-) in the cytosol. UDPglucose-Hexose-1-Phosphate Uridylyltransferase (EC 2.7.7.12), no gene assigned.
- D-Glucose 1-phosphate + H+ + UTP <-> Diphosphate + UDPglucose in the cytosol. UTP-Glucose-1-Phosphate Uridylyltransferase (EC 2.7.7.9), encoded by ECMP0210179_RS11445 or WP_000183060.1 or WP_000718995.1 or ECMP0210179_RS06520.

Genes: ECMP0210179_RS20845, ECMP0210179_RS17440, WP_001408194.1, ECMP0210179_RS00815, ECMP0210179_RS20840, ECMP0210179_RS03905, WP_001488576.1, WP_000191497.1, ECMP0210179_RS03910, ECMP0210179_RS11445, WP_000183060.1, WP_000718995.1, ECMP0210179_RS06520, ECMP0210179_RS01995, ECMP0210179_RS17835, ECMP0210179_RS03915, ECMP0210179_RS11380, WP_001265438.1